Gut microbiome atlas model msp_0367: Citrate cycle (TCA cycle)
Organism: Ruminococcus champanellensis (metagenomic species pangenome msp_0367)
9 reactions.
The model file names no subsystems; reactions are grouped by the subsystem or pathway that their identifiers have in BiGG, VMH, KEGG or MetaCyc, so a group may be only a fragment of its pathway.

- H+ + Oxalosuccinate -> CO2 + 2-Oxoglutarate in the cytosol. Oxalosuccinate:NADP+ oxidoreductase (decarboxylating) (EC 1.1.1.42), no gene assigned.
- CoA + 2-Oxoglutarate + 2 Oxidizedferredoxin -> CO2 + 2 H+ + Succinyl-CoA + 2 Reducedferredoxin in the cytosol. 2-oxoglutarate:ferredoxin oxidoreductase (decarboxylating) (EC 1.2.7.3), no gene assigned.
- ATP + Pyruvate + H2CO3 <-> ADP + Phosphate + Oxaloacetate + H+ in the cytosol. Pyruvate:carbon-dioxide ligase (ADP-forming) (EC 6.4.1.1), no gene assigned.
- H2O + Acetyl-CoA + Oxaloacetate -> CoA + H+ + Citrate in the cytosol. Citrate oxaloacetate-lyase ((pro-3S)-CH2COO- -> acetyl-CoA) (EC 2.3.3.1, 2.3.3.3, 4.1.3.7), no gene assigned.
- Citrate <-> H2O + cis-Aconitate in the cytosol. citrate hydro-lyase (EC 4.2.1.3, 4.2.1.4), no gene assigned.
- Isocitrate <-> H2O + cis-Aconitate in the cytosol. isocitrate hydro-lyase (EC 4.2.1.3), no gene assigned.
- L-Malate <-> H2O + Fumarate in the cytosol. (S)-Malate hydro-lyase (EC 4.2.1.2), no gene assigned.
- Succinate + Q <-> Fumarate + QH2 in the cytosol. Succinate:ubiquinone oxidoreductase (EC 1.3.5.1), no gene assigned.
- NADPH + H+ + Oxalosuccinate -> NADP + Isocitrate in the cytosol. Isocitrate:NADP+ oxidoreductase (decarboxylating) (EC 1.1.1.42), no gene assigned.